One subsystem of 698959.3 (emmamglass/Gardnerella_Pangenome), a genome-scale metabolic model of Gardnerella pickettii 00703C2mash: 11 reactions and 12 genes.
The model file names no subsystems; reactions are grouped by the subsystem or pathway that their identifiers have in BiGG, VMH, KEGG or MetaCyc, so a group may be only a fragment of its pathway.
Identifiers like gvg:HMPREF0421_20042 are KEGG genes, often of other species, which seem to stand in for this genome's matching genes.

1. Aspartate Kinase, EC 2.7.2.4
   ATP + L-Aspartate <-> 4-Phospho-L-aspartate + ADP  (cytosol)
   Genes: gvg:HMPREF0421_20042 or blo:BL0493

2. Aspartate-Semialdehyde Dehydrogenase, EC 1.2.1.11
   NADPH + H+ + 4-Phospho-L-aspartate <-> L-Aspartate4-semialdehyde + NADP + Phosphate  (cytosol)
   Genes: kci:CKCE_0405 or gvg:HMPREF0421_20040

3. Homoserine Dehydrogenase, EC 1.1.1.3
   NAD + L-Homoserine <-> NADH + H+ + L-Aspartate4-semialdehyde  (cytosol)
   Genes: gvh:HMPREF9231_1241

4. Homoserine Dehydrogenase, EC 1.1.1.3
   NADP + L-Homoserine <-> NADPH + H+ + L-Aspartate4-semialdehyde  (cytosol)
   Genes: gvh:HMPREF9231_1241

5. R09800, EC 3.5.4.44
   Ectoine + H2O <-> (2S)-2-acetamido-4-aminobutanoate  (cytosol)
   Genes: rsq:Rsph17025_3177

6. L-O-Phosphoserine phosphohydrolase, EC 3.1.3.3
   phosphoserine + H2O -> Phosphate + L-Serine  (cytosol)
   Genes: gvg:HMPREF0421_20795

7. L-Serine Ammonia-Lyase, EC 4.2.1.13, 4.3.1.17, 4.3.1.19
   L-Serine -> NH3 + Pyruvate  (cytosol)
   Genes: gvg:HMPREF0421_20456

8. L-Serine Hydro-Lyase (Adding Homocysteine; L-Cystathionine-Forming), EC 4.2.1.22
   L-Serine + Homocysteine <-> H2O + (2R)-2-azaniumyl-4-{[(2R)-2-azaniumyl-2-carboxylatoethyl]sulfanyl}butanoate  (cytosol)

9. ATP:L-homoserine O-phosphotransferase, EC 2.7.1.39
   L-Homoserine + ATP -> ADP + H+ + O-Phospho-L-homoserine  (cytosol)
   Genes: gvg:HMPREF0421_20316 or gvh:HMPREF9231_1047

10. O-Phospho-L-homoserine phospho-lyase (adding water), EC 4.2.3.1, 4.2.99.2
   O-Phospho-L-homoserine + H2O -> L-Threonine + Phosphate  (cytosol)
   Genes: gvh:HMPREF9231_0704

11. Creatine amidinohydrolase, EC 3.5.3.3
   Creatine + H2O -> Urea + Sarcosine  (cytosol)
   Genes: bph:Bphy_6284

Genes: gvg:HMPREF0421_20042, blo:BL0493, gvh:HMPREF9231_0704, kci:CKCE_0405, gvg:HMPREF0421_20040, rsq:Rsph17025_3177, gvg:HMPREF0421_20795, gvg:HMPREF0421_20316, gvh:HMPREF9231_1047, bph:Bphy_6284, gvg:HMPREF0421_20456, gvh:HMPREF9231_1241

Subsystem: Glycine, serine and threonine metabolism